One subsystem of metaCycRxns (SysBioChalmers/RAVEN), a genome-scale metabolic model of an organism or community that the file does not name: 6 reactions.

- 5,10-Methylenetetrahydromethanopterin + Oxidized-Factor-F420 + H+ <=> 5,10-Methenyltetrahydromethanopterin + Reduced-Factor-F420. 5,10-methylenetetrahydromethanopterin dehydrogenase (EC 1.5.98.1), no gene assigned.
- GTP + L-Lactate => GDP + H+ + (2S)-2-phospholactate. RXN-8076, no gene assigned.
- GTP + H+ + (2S)-2-phospholactate => lactyl-(2)-diphospho-(5')-guanosine + PPi. 2-phospho-L-lactate guanylyltransferase (EC 2.7.7.68), no gene assigned. PMID 18260642.
- lactyl-(2)-diphospho-(5')-guanosine + 7,8-didemethyl-8-hydroxy-5-deazariboflavin => 10-[(2S,3S,4R)-5-{[(1S)-1-carboxylatoethyl phosphonato]oxy}-2,3,4-trihydroxypentyl]-8-hydroxy- 2,4-dioxo-2H,3H,4H,10H-pyrimido[4,5-b]quinolin-3-ide + GMP + H+. (2S)-lactyl-2-diphospho-5'-guanosine:7,8-didemethyl-8-hydroxy-5-deazariboflavin 2-phospho-L-lactate transferase (EC 2.7.8.28), no gene assigned.
- 4--1-D-Ribitylamino-5-aminouracil + S-Adenosyl-L-methionine + L-Tyrosine => 5'-Deoxyadenosine + Iminoglycine + 1-({5-amino-5-[(4-hydroxyphenyl)methyl]-2,6-dioxo-1,2,5,6-tetrahydropyrimidin-4-yl}amino)-1-deoxy-D-ribitol + L-Methionine + 2 H+. RXN-19229 (EC 2.5.1.147), no gene assigned.
- 1-({5-amino-5-[(4-hydroxyphenyl)methyl]-2,6-dioxo-1,2,5,6-tetrahydropyrimidin-4-yl}amino)-1-deoxy-D-ribitol + S-Adenosyl-L-methionine => NH3 + 5'-Deoxyadenosine + 7,8-didemethyl-8-hydroxy-5-deazariboflavin + L-Methionine + H+. RXN-19230 (EC 4.3.1.32), no gene assigned.

Subsystem: factor 420 biosynthesis